Organism: Saccharomyces cerevisiae S288C
Source: YMDB

## Reactions of these enzymes among the pathway's metabolites
1. PA(10:0/16:1(11Z)) + Hydrogen Ion + Cytidine triphosphate => Pyrophosphate + CDP-DG(10:0/16:1(11Z)); enzyme: Phosphatidate cytidylyltransferase (CDS1), Phosphatidate cytidylyltransferase, mitochondrial (TAM41)
2. CDP-DG(10:0/16:1(11Z)) + Glycerol 3-phosphate => PGP(16:0/16:0) + Hydrogen Ion + Cytidine monophosphate; enzyme: CDP-diacylglycerol--glycerol-3-phosphate 3-phosphatidyltransferase (PGS1)
3. PGP(16:0/16:0) + water => phosphate + PG(16:0/16:0); enzyme: Phosphatidylglycerophosphatase GEP4, mitochondrial (GEP4)
4. PG(16:0/16:0) + CDP-DG(16:1(9Z)/20:0) => Cytidine monophosphate + Hydrogen Ion + CL(10:0/16:1(11Z)/16:1(9Z)/20:0); enzyme: Cardiolipin synthase (CRD1)
5. CL(10:0/16:1(11Z)/16:1(9Z)/20:0) => 1-MLCL(0:0/16:0/16:0/16:0); enzyme: Cld1p (N1P9W4)
6. 2-MLCL(16:0/16:0/16:0/0:0) => CL(10:0/16:1(11Z)/16:1(9Z)/20:0); enzyme: Taz1p (N1NWI7)

## Proteins
Probable 1-acyl-sn-glycerol-3-phosphate acyltransferase (SLC1, YDL052C, P33333); Glycerol-3-phosphate O-acyltransferase 1 (GPT1, YBL011W, P32784); Glycerol-3-phosphate O-acyltransferase 2 (GPT2, YKR067W, P36148); Lysophospholipid acyltransferase (ALE1, YOR175C, Q08548); CDP-diacylglycerol--glycerol-3-phosphate 3-phosphatidyltransferase (PGS1, YCL004W, P25578); Phosphatidate cytidylyltransferase (CDS1, YBR029C, P38221); Cardiolipin synthase (CRD1, YDL142C, Q07560); Lipase 5 (TGL5, YOR081C, Q12043); Lipase 4 (TGL4, YKR089C, P36165); Phosphatidylglycerophosphatase GEP4, mitochondrial (GEP4, YHR100C, P38812); Taz1p (N1NWI7); Cld1p (N1P9W4); Mitochondrial distribution and morphology protein 35 (MDM35, YKL053C-A, O60200); Mitochondrial distribution and morphology protein 10 (MDM10, YAL010C, P18409); Maintenance of mitochondrial morphology protein 1 (MMM1, YLL006W, P41800); Mitochondrial distribution and morphology protein 34 (MDM34, YGL219C, P53083); Phosphatidate cytidylyltransferase, mitochondrial (TAM41, YGR046W, P53230); Protein UPS1, mitochondrial (UPS1, YLR193C, Q05776); Lysophosphatidic acid:oleoyl-CoA acyltransferase 1 (LOA1, YPR139C, Q06508); Mitochondrial distribution and morphology protein 12 (MDM12, YOL009C, Q92328)

## Metabolites
Coenzyme A; Glycerol 3-phosphate; Pyrophosphate; LPA(16:0/0:0); Cytidine triphosphate; Palmityl-CoA; Dihydroxyacetone phosphate; Cytidine monophosphate; NADPH; NADP; hexadec-2-enoyl-CoA; palmitoyl-CoA; hydron; water; phosphate; PA(16:0/16:1(9Z)); CL(10:0/16:1(11Z)/16:1(9Z)/20:0); 1-MLCL(0:0/16:0/16:0/16:0); 2-MLCL(16:0/16:0/16:0/0:0); CDP-DG(10:0/16:1(11Z)); CDP-DG(16:1(9Z)/20:0); PA(10:0/16:1(11Z)); PGP(16:0/16:0); PG(16:0/16:0); Glycerone phosphate

Pathway: Cardiolipin Biosynthesis CL(10:0/16:1(11Z)/16:1(9Z)/20:0) (PW005349)